SRR9205864.asm1 (Gibbons-Lab/2021_microbiome_course_data): Starch and sucrose metabolism
Organism: an organism or community that the file does not name
10 reactions and 8 genes.
The model file names no subsystems; reactions are grouped by the subsystem or pathway that their identifiers have in BiGG, VMH, KEGG or MetaCyc, so a group may be only a fragment of its pathway.

- Cellobiose + H2O ⇌ 2 D-Glucose in the cytosol. Beta-glucosidase (EC 3.2.1.21, 3.2.1.74), encoded by k141_1141_1 or k141_3691_213. KEGG R00306, R06104; MetaNetX MNXR96241.
- H2O + Maltose 6'-phosphate ⇌ D-Glucose 6-phosphate + D-Glucose in the cytosol. Maltose 6  phosphate glucosidase (EC 3.2.1.122), no gene assigned. Rhea 20421, 20422; KEGG R00838, R06115; MetaNetX MNXR101336.
- ATP + Cellobiose + H2O → ADP + D-Glucose 6-phosphate + D-Glucose + H+ in the cytosol. Beta-glucoside kinase, encoded by k141_3467_570. MetaNetX MNXR96243.
- 4 ADPglucose → 4 ADP + Glycogen 4 units linear glucan + 4 H+ in the cytosol. Glycogen synthase  ADPGlc   4 units, no gene assigned.
- Glycogen 4 units linear glucan → Branching glycogen 4 units in the cytosol. 1 4 alpha glucan branching enzyme  glyg4n   bglyg4n, encoded by k141_1198_115.
- Branching glycogen 4 units + 4 Phosphate → 4 D-Glucose 1-phosphate in the cytosol. Glycogen phosphorylase  4 units, no gene assigned.
- Branching glycogen 4 units → Glycogen 4 units linear glucan in the cytosol. Glycogen debranching enzyme  bglyg4n   glyg4n, no gene assigned.
- H2O + Maltose → 2 D-Glucose in the cytosol. Alpha glucosidase (EC 3.2.1.20), encoded by k141_2105_117 or k141_2105_127. KEGG R00028; MetaNetX MNXR101350.
- Maltose + Phosphate → Beta D Glucose 1 phosphate + D-Glucose in the cytosol. Maltose phosphorylase (EC 2.4.1.8), encoded by k141_109_1. Rhea 21116, 21117; KEGG R01555, R06040; MetaNetX MNXR101717.
- Beta D Glucose 1 phosphate → D-Glucose 6-phosphate in the cytosol. PGMT_2, encoded by k141_3467_290.

Genes: k141_1141_1, k141_3691_213, k141_3467_570, k141_1198_115, k141_2105_117, k141_2105_127, k141_109_1, k141_3467_290